One subsystem of MJR8396C (wtscott31/megasphaera-mjr8396c-gem), a genome-scale metabolic model of an organism or community that the file does not name: 4 reactions and 3 genes.

1. D-glucose:ubiquinone oxidoreductase, EC 1.1.5.2
   D-Glucose + Q -> Gluconolactone + QH2  (cytosol)
   Genes: KQ958159_1_1

2. 2-dehydro-L-idonate:NADP+ 5-oxidoreductase, EC 1.1.1.346
   NADP + L-Sorbosonate <-> H+ + NADPH + 2,5-diketo-D-gluconate  (cytosol)
   Genes: KQ958145_1_23 or KQ958211_1_16

3. D-glucose:ubiquinone oxidoreductase, EC 1.1.5.2
   Q + beta-D-Glucose -> Gluconolactone + QH2  (cytosol)
   Genes: KQ958159_1_1

4. D-glucose:ubiquinone oxidoreductase, EC 1.1.5.2
   Q + ALPHA-D-GLUCOSE -> Gluconolactone + QH2  (cytosol)
   Genes: KQ958159_1_1

Subsystem: L-ascorbate biosynthesis VI (engineered pathway)